Pathway: Biosynthesis of cofactors - Paenibacillus polymyxa M1 (part 2 of 2)
KEGG pathway ppo01240
Organism: Paenibacillus polymyxa M1 (Prokaryotes > Bacteria > Bacilli > Paenibacillus)
Genes are placed on KEGG's reference pathway by orthology. The organism may not use every step.

Cobalamin biosynthesis, anaerobic, uroporphyrinogen III => sirohydrochlorin => cobyrinate a,c-diamide (module M00924, partly present):
(8) Cobalt-precorrin 5B => Cobalt-precorrin 6. Cobalt-precorrin 5B + S-Adenosyl-L-methionine <=> Cobalt-precorrin 6 + S-Adenosyl-L-homocysteine (R07773, EC 2.1.1.195). Catalysed by cobalt-precorrin-5B (C1)-methyltransferase: cbiD (PPM_4705).
(9) Cobalt-precorrin 6 => Cobalt-dihydro-precorrin 6. Cobalt-precorrin 6 + NADH + H+ <=> Cobalt-dihydro-precorrin 6 + NAD+ (R05812, EC 1.3.1.106). Catalysed by precorrin-6A/cobalt-precorrin-6A reductase: cbiJ (PPM_4707).
(10) Cobalt-dihydro-precorrin 6 => Cobalt-precorrin 7. Cobalt-dihydro-precorrin 6 + S-Adenosyl-L-methionine <=> Cobalt-precorrin 7 + S-Adenosyl-L-homocysteine + CO2 (R07774, EC 2.1.1.196). Catalysed by precorrin-6B C5,15-methyltransferase / cobalt-precorrin-6B C5,C15-methyltransferase: cobL (PPM_4704).
(11) Cobalt-precorrin 7 => Cobalt-precorrin 8. Cobalt-precorrin 7 + S-Adenosyl-L-methionine <=> Cobalt-precorrin 8 + S-Adenosyl-L-homocysteine (R07775, EC 2.1.1.289). Catalysed by precorrin-6B C5,15-methyltransferase / cobalt-precorrin-6B C5,C15-methyltransferase: cobL.
(12) Cobalt-precorrin 8 <=> Cobyrinate (R05814, EC 5.4.99.60). Catalysed by precorrin-8X/cobalt-precorrin-8 methylmutase: cbiC (PPM_4706).
(13) Cobyrinate => Cob(II)yrinate a,c diamide. Cobyrinate + 2 L-Glutamine + 2 ATP + 2 H2O <=> Cob(II)yrinate a,c diamide + 2 L-Glutamate + 2 ADP + 2 Orthophosphate (R05815, EC 6.3.5.11). Catalysed by cobyrinic acid a,c-diamide synthase: cbiA (PPM_4700).

Thiamine biosynthesis, prokaryotes, AIR (+ DXP/tyrosine) => TMP/TPP (module M00127, partly present):
(1) Sulfur-carrier protein => Adenylyl-[sulfur-carrier protein]. Sulfur-carrier protein + ATP <=> Adenylyl-[sulfur-carrier protein] + Diphosphate (R07459, EC 2.7.7.73). Catalysed by sulfur carrier protein ThiS adenylyltransferase: moeB3 (PPM_3501).
(2) Adenylyl-[sulfur-carrier protein] => Thiocarboxy-[sulfur-carrier protein]. [Enzyme]-S-sulfanylcysteine + Adenylyl-[sulfur-carrier protein] + Reduced acceptor <=> AMP + Thiocarboxy-[sulfur-carrier protein] + [Enzyme]-cysteine + Acceptor (R07461, EC 2.8.1.4). Catalysed by tRNA uracil 4-sulfurtransferase: thiI3 (PPM_3381).
(3) New starting compound: L-Tyrosine => Iminoglycine. L-Tyrosine + S-Adenosyl-L-methionine + Reduced acceptor <=> Iminoglycine + 4-Cresol + 5'-Deoxyadenosine + L-Methionine + Acceptor (R10246, EC 4.1.99.19). Catalysed by 2-iminoacetate synthase: thiH (PPM_2869).
(4) 1-Deoxy-D-xylulose 5-phosphate + Iminoglycine + Thiocarboxy-[sulfur-carrier protein] => 2-[(2R,5Z)-2-Carboxy-4-methylthiazol-5(2H)-ylidene]ethyl phosphate. 1-Deoxy-D-xylulose 5-phosphate + Iminoglycine + Thiocarboxy-[sulfur-carrier protein] <=> 2-[(2R,5Z)-2-Carboxy-4-methylthiazol-5(2H)-ylidene]ethyl phosphate + Sulfur-carrier protein + 2 H2O (R10247, EC 2.8.1.10). Catalysed by thiazole synthase: thiG1 (PPM_2605).
(5) 2-[(2R,5Z)-2-Carboxy-4-methylthiazol-5(2H)-ylidene]ethyl phosphate <=> 2-(2-Carboxy-4-methylthiazol-5-yl)ethyl phosphate (R09977, EC 5.3.99.10). Catalysed by thiazole tautomerase (transcriptional regulator TenI): tenI (PPM_2608).
(6) New starting compound: Aminoimidazole ribotide => 4-Amino-2-methyl-5-(phosphooxymethyl)pyrimidine. Aminoimidazole ribotide + S-Adenosyl-L-methionine <=> 4-Amino-2-methyl-5-(phosphooxymethyl)pyrimidine + 5'-Deoxyadenosine + L-Methionine + Formate + CO (R03472, EC 4.1.99.17). Catalysed by phosphomethylpyrimidine synthase: thiC (PPM_0741).
(7) 4-Amino-2-methyl-5-(phosphooxymethyl)pyrimidine => 4-Amino-5-hydroxymethyl-2-methylpyrimidine diphosphate. ATP + 4-Amino-2-methyl-5-(phosphooxymethyl)pyrimidine <=> ADP + 4-Amino-5-hydroxymethyl-2-methylpyrimidine diphosphate (R04509, EC 2.7.4.7). Catalysed by hydroxymethylpyrimidine/phosphomethylpyrimidine kinase: thiD1 (PPM_3948).
(8) 4-Amino-5-hydroxymethyl-2-methylpyrimidine diphosphate + 2-(2-Carboxy-4-methylthiazol-5-yl)ethyl phosphate => Thiamin monophosphate. 4-Amino-5-hydroxymethyl-2-methylpyrimidine diphosphate + 2-(2-Carboxy-4-methylthiazol-5-yl)ethyl phosphate <=> Thiamin monophosphate + Diphosphate + CO2 (R10712, EC 2.5.1.3). Catalysed by thiamine-phosphate pyrophosphorylase: thiE (PPM_3949).
(9) Thiamin monophosphate => Thiamin diphosphate. Reaction R00617. No gene is listed for this step.

Pimeloyl-ACP biosynthesis, BioC-BioH pathway, malonyl-ACP => pimeloyl-ACP (module M00572, partly present):
(1) Malonyl-[acyl-carrier protein] => Malonyl-[acp] methyl ester. Reaction R09543. No gene is listed for this step.
(2) Malonyl-[acp] methyl ester => 3-Ketoglutaryl-[acp] methyl ester. Malonyl-[acp] methyl ester + Malonyl-[acyl-carrier protein] <=> 3-Ketoglutaryl-[acp] methyl ester + CO2 + Acyl-carrier protein (R10115, EC 2.3.1.179). Catalysed by 3-oxoacyl-[acyl-carrier-protein] synthase II: fabF1 (PPM_0076), fabFB (PPM_1748), fabF3 (PPM_1849).
(3) 3-Ketoglutaryl-[acp] methyl ester => 3-Hydroxyglutaryl-[acp] methyl ester. 3-Ketoglutaryl-[acp] methyl ester + NADPH + H+ <=> 3-Hydroxyglutaryl-[acp] methyl ester + NADP+ (R10116, EC 1.1.1.100). Catalysed by 3-oxoacyl-[acyl-carrier protein] reductase: scd (PPM_0849), fabG5 (PPM_1847), fabG7 (PPM_1954), M1_2611 (PPM_2312), fabG1 (PPM_2558), fabG11 (PPM_4107), fabG13 (PPM_4739), fabG15 (PPM_4930), M1_5384 (PPM_4935).
(4) 3-Hydroxyglutaryl-[acp] methyl ester => Enoylglutaryl-[acp] methyl ester. 3-Hydroxyglutaryl-[acp] methyl ester <=> Enoylglutaryl-[acp] methyl ester + H2O (R10117, EC 4.2.1.59). Catalysed by 3-hydroxyacyl-[acyl-carrier-protein] dehydratase: fabZ1 (PPM_0077), fabZ3 (PPM_4604).
(5) Enoylglutaryl-[acp] methyl ester => Glutaryl-[acp] methyl ester. Enoylglutaryl-[acp] methyl ester + NADPH + H+ <=> Glutaryl-[acp] methyl ester + NADP+ (R10118, EC 1.3.1.10). Catalysed by enoyl-[acyl-carrier protein] reductase I: fabI (PPM_0072).
(6) Glutaryl-[acp] methyl ester => 3-Ketopimeloyl-[acp] methyl ester. Glutaryl-[acp] methyl ester + Malonyl-[acyl-carrier protein] <=> 3-Ketopimeloyl-[acp] methyl ester + CO2 + Acyl-carrier protein (R10119, EC 2.3.1.179). Catalysed by 3-oxoacyl-[acyl-carrier-protein] synthase II: fabF1, fabFB, fabF3.
(7) 3-Ketopimeloyl-[acp] methyl ester => 3-Hydroxypimeloyl-[acp] methyl ester. 3-Ketopimeloyl-[acp] methyl ester + NADPH + H+ <=> 3-Hydroxypimeloyl-[acp] methyl ester + NADP+ (R10120, EC 1.1.1.100). Catalysed by 3-oxoacyl-[acyl-carrier protein] reductase: scd, fabG5, fabG7, M1_2611, fabG1, fabG11, fabG13, fabG15, M1_5384.
(8) 3-Hydroxypimeloyl-[acp] methyl ester => Enoylpimeloyl-[acp] methyl ester. 3-Hydroxypimeloyl-[acp] methyl ester <=> Enoylpimeloyl-[acp] methyl ester + H2O (R10121, EC 4.2.1.59). Catalysed by 3-hydroxyacyl-[acyl-carrier-protein] dehydratase: fabZ1, fabZ3.
(9) Enoylpimeloyl-[acp] methyl ester => Pimeloyl-[acyl-carrier protein] methyl ester. Enoylpimeloyl-[acp] methyl ester + NADPH + H+ <=> Pimeloyl-[acyl-carrier protein] methyl ester + NADP+ (R10122, EC 1.3.1.10). Catalysed by enoyl-[acyl-carrier protein] reductase I: fabI.
(10) Pimeloyl-[acyl-carrier protein] methyl ester => Pimeloyl-[acyl-carrier protein]. Reaction R09725. No gene is listed for this step.

De novo pyrimidine biosynthesis, glutamine (+ PRPP) => UMP (module M00051, partly present):
(1) L-Glutamine => Carbamoyl phosphate. 2 ATP + L-Glutamine + HCO3- + H2O <=> 2 ADP + Orthophosphate + L-Glutamate + Carbamoyl phosphate (R00575, EC 6.3.5.5). Catalysed by carbamoyl-phosphate synthase large subunit: carB (PPM_3330); carbamoyl-phosphate synthase small subunit: carA (PPM_3331).
(2) Carbamoyl phosphate => N-Carbamoyl-L-aspartate. Carbamoyl phosphate + L-Aspartate <=> Orthophosphate + N-Carbamoyl-L-aspartate (R01397, EC 2.1.3.2). Catalysed by aspartate carbamoyltransferase catalytic subunit: pyrB (PPM_3333).
(3) N-Carbamoyl-L-aspartate => (S)-Dihydroorotate. (S)-Dihydroorotate + H2O <=> N-Carbamoyl-L-aspartate (R01993, EC 3.5.2.3). Catalysed by dihydroorotase: pyrC (PPM_3332).
(4) (S)-Dihydroorotate => Orotate. (S)-Dihydroorotate + Quinone <=> Orotate + Hydroquinone (R01868, EC 1.3.5.2). Catalysed by dihydroorotate dehydrogenase: pyrD1 (PPM_1725). Alternatively: (S)-Dihydroorotate + NAD+ <=> Orotate + H+ + NADH (R01869, EC 1.3.1.14). Catalysed by dihydroorotate dehydrogenase electron transfer subunit: pyrK (PPM_4926); dihydroorotate dehydrogenase (NAD+) catalytic subunit: pyrD3 (PPM_4925).
(5) Orotate + 5-Phospho-alpha-D-ribose 1-diphosphate => Orotidine 5'-phosphate. Orotidine 5'-phosphate + Diphosphate <=> Orotate + 5-Phospho-alpha-D-ribose 1-diphosphate (R01870, EC 2.4.2.10). Catalysed by orotate phosphoribosyltransferase: pyrE (PPM_3328).
(6) Orotidine 5'-phosphate => UMP. Orotidine 5'-phosphate <=> UMP + CO2 (R00965, EC 4.1.1.23). Catalysed by orotidine-5'-phosphate decarboxylase: pyrF (PPM_3329).

Cobalamin biosynthesis, aerobic, uroporphyrinogen III => precorrin 2 => cobyrinate a,c-diamide (module M00925, partly present):
(1) Uroporphyrinogen III => Precorrin 2. Reaction R03194 (hemX), as in step 1 of module M00924.
(2) Precorrin 2 => Precorrin 3A. S-Adenosyl-L-methionine + Precorrin 2 <=> S-Adenosyl-L-homocysteine + Precorrin 3A + H+ (R03948, EC 2.1.1.130). Catalysed by precorrin-2/cobalt-factor-2 C20-methyltransferase: cbiL.
(3) Precorrin 3A => Precorrin 3B. Reaction R05217. No gene is listed for this step.
(4) Precorrin 3B => Precorrin 4. Reaction R05180. No gene is listed for this step.
(5) Precorrin 4 => Precorrin 5. S-Adenosyl-L-methionine + Precorrin 4 <=> S-Adenosyl-L-homocysteine + Precorrin 5 (R05181, EC 2.1.1.133). Catalysed by precorrin-4/cobalt-precorrin-4 C11-methyltransferase: cbiF.
(6) Precorrin 5 => Precorrin 6X. Reaction R05219. No gene is listed for this step.
(7) Precorrin 6X => Precorrin 6Y. Precorrin 6Y + NADP+ <=> Precorrin 6X + NADPH + H+ (R05150, EC 1.3.1.54). Catalysed by precorrin-6A/cobalt-precorrin-6A reductase: cbiJ.
(8) Precorrin 6Y => Precorrin 8X. 2 S-Adenosyl-L-methionine + Precorrin 6Y <=> 2 S-Adenosyl-L-homocysteine + Precorrin 8X + CO2 (R05149, EC 2.1.1.132). Catalysed by precorrin-6B C5,15-methyltransferase / cobalt-precorrin-6B C5,C15-methyltransferase: cobL.
(9) Precorrin 8X <=> Hydrogenobyrinate (R05177, EC 5.4.99.61). Catalysed by precorrin-8X/cobalt-precorrin-8 methylmutase: cbiC.
(10) Hydrogenobyrinate => Hydrogenobyrinate a,c diamide. Hydrogenobyrinate + 2 L-Glutamine + 2 ATP + 2 H2O <=> Hydrogenobyrinate a,c diamide + 2 Orthophosphate + 2 L-Glutamate + 2 ADP (R05224, EC 6.3.5.9). Catalysed by cobyrinic acid a,c-diamide synthase: cbiA.
(11) Hydrogenobyrinate a,c diamide => Cob(II)yrinate a,c diamide. Reaction R05227. No gene is listed for this step.

Menaquinone biosynthesis, futalosine pathway (module M00930, partly present):
(1) Chorismate => 3-[(1-Carboxyvinyl)oxy]benzoate. Chorismate <=> 3-[(1-Carboxyvinyl)oxy]benzoate + H2O (R10666, EC 4.2.1.151). Catalysed by chorismate dehydratase: M1_3279 (PPM_2937).
(2) 3-[(1-Carboxyvinyl)oxy]benzoate => 6-Amino-6-deoxyfutalosine. S-Adenosyl-L-methionine + 3-[(1-Carboxyvinyl)oxy]benzoate + H2O <=> 6-Amino-6-deoxyfutalosine + L-Methionine + HCO3- (R10667, EC 2.5.1.120). Catalysed by aminodeoxyfutalosine synthase: M1_4511 (PPM_4103).
(3) 6-Amino-6-deoxyfutalosine => Futalosine. Reaction R10695. No gene is listed for this step.
(4) Futalosine => Dehypoxanthine futalosine. Futalosine + H2O <=> Dehypoxanthine futalosine + Hypoxanthine (R08587, EC 3.2.2.26). Catalysed by futalosine hydrolase: M1_4500 (PPM_4092).
(5) Dehypoxanthine futalosine => Cyclic dehypoxanthine futalosine. Dehypoxanthine futalosine + S-Adenosyl-L-methionine <=> Cyclic dehypoxanthine futalosine + 5'-Deoxyadenosine + L-Methionine (R08588, EC 1.21.98.1). Catalysed by cyclic dehypoxanthinyl futalosine synthase: foS2 (PPM_1378).
(6) Cyclic dehypoxanthine futalosine => 1,4-Dihydroxy-6-naphthoate. Cyclic dehypoxanthine futalosine <=> 1,4-Dihydroxy-6-naphthoate + Glycerone (R08589, EC 4.1.99.29). Catalysed by 5,8-dihydroxy-2-naphthoate synthase: M1_4501 (PPM_4093).

Further reactions:
- Demethylmenaquinol => Menaquinol. Demethylmenaquinol + S-Adenosyl-L-methionine <=> Menaquinol + S-Adenosyl-L-homocysteine (R09736, EC 2.1.1.163). Catalysed by demethylmenaquinone methyltransferase / 2-methoxy-6-polyprenyl-1,4-benzoquinol methylase: menG (PPM_2940).
- 4-Hydroxybenzoate + all-trans-Polyprenyl diphosphate => 4-Hydroxy-3-polyprenylbenzoate. all-trans-Polyprenyl diphosphate + 4-Hydroxybenzoate <=> 4-Hydroxy-3-polyprenylbenzoate + Diphosphate (R05000, EC 2.5.1.39). Catalysed by 4-hydroxybenzoate polyprenyltransferase: ubiA (PPM_2939).
- 4-Hydroxy-3-polyprenylbenzoate => 2-Polyprenylphenol. 2-Polyprenylphenol + CO2 <=> 4-Hydroxy-3-polyprenylbenzoate (R04985, EC 4.1.1.98). Catalysed by flavin prenyltransferase: yclB (PPM_0382), ubiX (PPM_2938).
- 2-Methoxy-6-all-trans-polyprenyl-1,4-benzoquinol => 5-Methoxy-2-methyl-3-(all-trans-polyprenyl)benzene-1,4-diol. S-Adenosyl-L-methionine + 2-Methoxy-6-all-trans-polyprenyl-1,4-benzoquinol <=> S-Adenosyl-L-homocysteine + 5-Methoxy-2-methyl-3-(all-trans-polyprenyl)benzene-1,4-diol (R09737, EC 2.1.1.201). Catalysed by demethylmenaquinone methyltransferase / 2-methoxy-6-polyprenyl-1,4-benzoquinol methylase: menG.
- Glycine => Iminoglycine. Glycine + Oxygen <=> Iminoglycine + Hydrogen peroxide (R07463, EC 1.4.3.19). Catalysed by glycine oxidase: goxB (PPM_2607).
- D-Fructose 6-phosphate => D-Mannose 6-phosphate. D-Mannose 6-phosphate <=> D-Fructose 6-phosphate (R00772, EC 5.3.1.8). Catalysed by mannose-6-phosphate isomerase: manA1 (PPM_1325).
- D-Glucose 1-phosphate => UDP-glucose. UTP + D-Glucose 1-phosphate <=> Diphosphate + UDP-glucose (R00289, EC 2.7.7.9). Catalysed by UTP--glucose-1-phosphate uridylyltransferase: yngB (PPM_0349), gtaB1 (PPM_1093), gtaB3 (PPM_4510).
- UDP-glucose => UDP-glucuronate. UDP-glucose + H2O + 2 NAD+ <=> UDP-glucuronate + 2 NADH + 2 H+ (R00286, EC 1.1.1.22). Catalysed by UDPglucose 6-dehydrogenase: ugdH (PPM_1104), tuaD (PPM_1122).
- beta-D-Glucuronoside => D-Glucuronate. H2O + beta-D-Glucuronoside <=> D-Glucuronate + Alcohol (R01478, EC 3.2.1.31). Catalysed by beta-glucuronidase: gusB (PPM_2435).
- 2-Oxo-3-hydroxy-4-phosphobutanoate <=> O-Phospho-4-hydroxy-L-threonine. O-Phospho-4-hydroxy-L-threonine + 2-Oxoglutarate <=> 2-Oxo-3-hydroxy-4-phosphobutanoate + L-Glutamate (R05085, EC 2.6.1.52). Catalysed by phosphoserine aminotransferase: serC (PPM_1392).
- Thiamin monophosphate => Thiamine. Thiamin monophosphate + H2O <=> Thiamine + Orthophosphate (R02135, EC 3.1.3.1). Catalysed by alkaline phosphatase: phoB1, phoB3.
- Thiamine => Thiamin diphosphate. ATP + Thiamine <=> AMP + Thiamin diphosphate (R00619, EC 2.7.6.2). Catalysed by thiamine pyrophosphokinase: tpk1 (PPM_2601).
- Dethiobiotin => Biotin. Dethiobiotin + Sulfur donor + 2 S-Adenosyl-L-methionine + 2 e- + 2 H+ <=> Biotin + 2 L-Methionine + 2 5'-Deoxyadenosine (R01078, EC 2.8.1.6). Catalysed by biotin synthase: bioB1 (PPM_2526), bioB3 (PPM_2870).
- 3-Aminopropanal => beta-Alanine. 3-Aminopropanal + NAD+ + H2O <=> beta-Alanine + NADH + H+ (R00904, EC 1.2.1.3). Catalysed by aldehyde dehydrogenase (NAD+): aldH (PPM_0074).
- Fe-coproporphyrin III => Heme. Fe-coproporphyrin III + 2 S-Adenosyl-L-methionine <=> Heme + 2 CO2 + 2 5'-Deoxyadenosine + 2 L-Methionine (R12002, EC 1.3.98.6). Catalysed by AdoMet-dependent heme synthase: M1_4008 (PPM_3629).
- Dihydrolipoylprotein => Enzyme N6-(dihydrolipoyl)lysine. Dihydrolipoylprotein + Lipoyl-carrier protein E2 <=> Glycine cleavage system H + Enzyme N6-(dihydrolipoyl)lysine (R12432, EC 2.3.1.204). Catalysed by lipoyl-[GcvH]:protein N-lipoyltransferase: ywfL (PPM_0737).
- D-Ribose 5-phosphate + D-Glyceraldehyde 3-phosphate + L-Glutamine => Pyridoxal phosphate. D-Ribose 5-phosphate + D-Glyceraldehyde 3-phosphate + L-Glutamine <=> Pyridoxal phosphate + L-Glutamate + 3 H2O + Orthophosphate (R10089, EC 4.3.3.6). Catalysed by pyridoxal 5'-phosphate synthase pdxS subunit: yaaD (PPM_0082); pyridoxal 5'-phosphate synthase pdxT subunit: guaA1 (PPM_0083).
- 4-Amino-4-deoxychorismate => 4-Aminobenzoate. 4-Amino-4-deoxychorismate <=> 4-Aminobenzoate + Pyruvate (R05553, EC 4.1.3.38). Catalysed by 4-amino-4-deoxychorismate lyase: pabC (PPM_0063).
- Phylloquinone => Phylloquinol. Phylloquinone + NADH + H+ <=> Phylloquinol + NAD+ (R03816, EC 1.6.5.2). Catalysed by NAD(P)H dehydrogenase (quinone): M1-870 (PPM_0683), M1_2093 (PPM_1825), M1_4115 (PPM_3725); NAD(P)H dehydrogenase (quinone): wrbA (PPM_4278); NAD(P)H dehydrogenase (quinone): nmrA (PPM_0273), M1_5418 (PPM_4967).
- Heme => Heme O. Heme + H2O + trans,trans-Farnesyl diphosphate <=> Heme O + Diphosphate (R07411, EC 2.5.1.141). Catalysed by heme o synthase: cyoE (PPM_4125).
- Heme O => Heme A. Heme O + H2O + 2 Acceptor <=> Heme A + 2 Reduced acceptor (R07412, EC 1.17.99.9). Catalysed by heme a synthase: ctaA (PPM_4113).
- GTP => 7,8-Dihydroneopterin 3'-triphosphate. GTP + H2O <=> 7,8-Dihydroneopterin 3'-triphosphate + Formate (R00424, EC 3.5.4.16). Catalysed by GTP cyclohydrolase IA: mtrA; GTP cyclohydrolase IB: yciA1.
- 7,8-Dihydroneopterin 3'-triphosphate => 6-Pyruvoyltetrahydropterin. 7,8-Dihydroneopterin 3'-triphosphate <=> 6-Pyruvoyltetrahydropterin + Triphosphate (R04286, EC 4.2.3.12). Catalysed by 6-pyruvoyltetrahydropterin/6-carboxytetrahydropterin synthase: ygcM (PPM_1045).
- 4-Methyl-5-(2-phosphooxyethyl)thiazole + 4-Amino-5-hydroxymethyl-2-methylpyrimidine diphosphate => Thiamin monophosphate. 4-Amino-5-hydroxymethyl-2-methylpyrimidine diphosphate + 4-Methyl-5-(2-phosphooxyethyl)thiazole <=> Diphosphate + Thiamin monophosphate (R03223, EC 2.5.1.3). Catalysed by thiamine-phosphate pyrophosphorylase: thiE.
- Menaquinone => Menaquinol. Menaquinone + H+ + NADH <=> Menaquinol + NAD+ (R02964, EC 1.6.5.2). Catalysed by NAD(P)H dehydrogenase (quinone): M1-870, M1_2093, M1_4115; NAD(P)H dehydrogenase (quinone): wrbA; NAD(P)H dehydrogenase (quinone): nmrA, M1_5418.
- NAD+ => NADP+. ATP + NAD+ <=> ADP + NADP+ (R00104, EC 2.7.1.23). Catalysed by NAD+ kinase: ppnK (PPM_4139).
- Dihydrofolate <=> Folate. Dihydrofolate + NAD+ <=> Folate + NADH + H+ (R02235, EC 1.5.1.3). Catalysed by dihydrofolate reductase: dfrA.
- Folate => Tetrahydrofolate. Tetrahydrofolate + 2 NAD+ <=> Folate + 2 NADH + 2 H+ (R00937, EC 1.5.1.3). Catalysed by dihydrofolate reductase: dfrA.
- Tetrahydrofolate <=> THF-L-glutamate. ATP + Tetrahydrofolate + L-Glutamate <=> ADP + Orthophosphate + THF-L-glutamate (R00942, EC 6.3.2.17). Catalysed by dihydrofolate synthase / folylpolyglutamate synthase: folC.
- Folate => Tetrahydrofolate. Tetrahydrofolate + 2 NADP+ <=> Folate + 2 NADPH + 2 H+ (R00940, EC 1.5.1.3). Catalysed by dihydrofolate reductase: dfrA.
- Dihydrofolate <=> Folate. Dihydrofolate + NADP+ <=> Folate + NADPH + H+ (R02236, EC 1.5.1.3). Catalysed by dihydrofolate reductase: dfrA.
- Thiamine => 5-(2-Hydroxyethyl)-4-methylthiazole + 4-Amino-5-hydroxymethyl-2-methylpyrimidine. Thiamine + H2O <=> 4-Amino-5-hydroxymethyl-2-methylpyrimidine + 5-(2-Hydroxyethyl)-4-methylthiazole + H+ (R02133, EC 3.5.99.2). Catalysed by thiaminase (transcriptional activator TenA): tenA (PPM_3946).
- 4-Amino-5-hydroxymethyl-2-methylpyrimidine => 4-Amino-2-methyl-5-(phosphooxymethyl)pyrimidine. ATP + 4-Amino-5-hydroxymethyl-2-methylpyrimidine <=> ADP + 4-Amino-2-methyl-5-(phosphooxymethyl)pyrimidine (R03471, EC 2.7.1.49). Catalysed by hydroxymethylpyrimidine/phosphomethylpyrimidine kinase: thiD1.
- 5-(2-Hydroxyethyl)-4-methylthiazole => 4-Methyl-5-(2-phosphooxyethyl)thiazole. ATP + 5-(2-Hydroxyethyl)-4-methylthiazole <=> ADP + 4-Methyl-5-(2-phosphooxyethyl)thiazole (R04448, EC 2.7.1.50). Catalysed by hydroxyethylthiazole kinase: thiM (PPM_3947).
- Enzyme N6-(dihydrolipoyl)lysine <=> Enzyme N6-(lipoyl)lysine. Enzyme N6-(dihydrolipoyl)lysine + NAD+ <=> Enzyme N6-(lipoyl)lysine + NADH + H+ (R07618, EC 1.8.1.4). Catalysed by dihydrolipoyl dehydrogenase: lpdA (PPM_0621), pdhD (PPM_2595), lpdV (PPM_3010).
- Pyridoxal <=> Pyridoxal phosphate. ATP + Pyridoxal <=> ADP + Pyridoxal phosphate (R00174, EC 2.7.1.35). Catalysed by pyridoxine kinase: thiD3 (PPM_4336).
- L-Methionine => S-Adenosyl-L-methionine. Orthophosphate + Diphosphate + S-Adenosyl-L-methionine <=> ATP + L-Methionine + H2O (R00177, EC 2.5.1.6). Catalysed by S-adenosylmethionine synthetase: metK (PPM_4590).
- Nicotinate => Nicotinate D-ribonucleotide. Nicotinate D-ribonucleotide + Diphosphate + ADP + Orthophosphate <=> Nicotinate + 5-Phospho-alpha-D-ribose 1-diphosphate + ATP + H2O + H+ (R01724, EC 6.3.4.21). Catalysed by nicotinate phosphoribosyltransferase: pncB (PPM_1975).
- Cob(I)alamin => Cobamide coenzyme. ATP + Cob(I)alamin <=> Triphosphate + Cobamide coenzyme (R01492, EC 2.5.1.17). Catalysed by cob(I)alamin adenosyltransferase: MMAB.
- Pyridoxine <=> Pyridoxine phosphate. ATP + Pyridoxine <=> ADP + Pyridoxine phosphate (R01909, EC 2.7.1.35). Catalysed by pyridoxine kinase: thiD3.
- L-Cysteine => [Enzyme]-S-sulfanylcysteine. [Enzyme]-cysteine + L-Cysteine <=> [Enzyme]-S-sulfanylcysteine + L-Alanine (R07460, EC 2.8.1.7). Catalysed by cysteine desulfurase: nifS (PPM_2188), nifZ (PPM_3382), yrvO (PPM_3829).
- Octanoic acid => [Lipoyl-carrier protein E2]-N6-octanoyl-L-lysine. ATP + Octanoic acid + Lipoyl-carrier protein E2 <=> [Lipoyl-carrier protein E2]-N6-octanoyl-L-lysine + AMP + Diphosphate (R12429, EC 6.3.1.20). Catalysed by lipoate---protein ligase: yhfJ (PPM_1252).
- 7,8-Dihydrobiopterin => Tetrahydrobiopterin. Tetrahydrobiopterin + NADP+ <=> 7,8-Dihydrobiopterin + NADPH + H+ (R11765, EC 1.5.1.3). Catalysed by dihydrofolate reductase: dfrA.
- THF-polyglutamate <=> THF-polyglutamate. ATP + THF-polyglutamate(n) + L-Glutamate <=> ADP + Orthophosphate + THF-polyglutamate(n+1) (R04241, EC 6.3.2.17). Catalysed by dihydrofolate synthase / folylpolyglutamate synthase: folC.

Modules complete in this genome:
- Riboflavin biosynthesis, plants and bacteria, GTP => riboflavin/FMN/FAD (M00125)
- Tetrahydrofolate biosynthesis, GTP => THF (M00126)
- Adenine ribonucleotide biosynthesis, IMP => ADP,ATP (M00049)
- Pyrimidine ribonucleotide biosynthesis, UMP => UDP/UTP,CDP/CTP (M00052)
- C1-unit interconversion, prokaryotes (M00140)
- NAD biosynthesis, aspartate => quinolinate => NAD (M00115)
- Pantothenate biosynthesis, valine/L-aspartate => pantothenate (M00119)
- Coenzyme A biosynthesis, pantothenate => CoA (M00120)
- Heme biosynthesis, plants and bacteria, glutamate => heme (M00121)
- Cobalamin biosynthesis, cobyrinate a,c-diamide => cobalamin (M00122)
- Lipoic acid biosynthesis, plants and bacteria, octanoyl-ACP => dihydrolipoyl-E2/H (M00881)
- Molybdenum cofactor biosynthesis, GTP => molybdenum cofactor (M00880)
- Heme biosynthesis, bacteria, glutamyl-tRNA => coproporphyrin III => heme (M00926)
- Pyridoxal phosphate biosynthesis, R5P + glyceraldehyde-3P + glutamine => pyridoxal-P (M00916)
